Glycerophospholipid metabolism in Acinetobacter calcoaceticus TG19588 (part 1 of 2)
Subsystem of AGORA2 Acinetobacter calcoaceticus TG19588, a genome-scale metabolic model of Acinetobacter calcoaceticus TG19588, version 2.01. It holds 192 reactions and 61 genes.

1. 2-Acyl-1-(1-alkenyl)-sn-glycero-3-phosphate hydrolase
   2-Acyl-1-(1-Alkenyl)-Sn-Glycero-3-Phosphate + H2O <-> 1-Alkenyl-2-acylglycerol + 2 H+ + phosphate  (cytosol)
   Genes: otsB [WP_005048683.1]

2. CDPcholine:1-alkenyl-2-acylglycerol cholinephosphotransferase
   1-Alkenyl-2-acylglycerol + CDPcholine <-> Choline plasmalogen + CMP + H+  (cytosol)
   Genes: DY143_RS06720 [WP_005047391.1]

3. Alkyl Acylglycerol Phosphoethanolamine Transferase
   1-alkyl 2-acylglycerol + CDP-ethanolamine(1-) + H+ -> 1-alkyl 2-acylglycerol 3-phosphoethanolamine + CMP + H2O  (cytosol)
   Genes: B790_RS0114805 or mraY [WP_003653822.1]

4. Acetyl-CoA:1-alkyl-sn-glycero-3-phosphate 2-O-acetyltransferase
   1-alkyl-sn-glycerol 3-phosphate(1-) + Acetyl-CoA + H+ <-> 2-Acetyl-1-alkyl-sn-glycero-3-phosphate + CoA  (cytosol)
   Genes: WP_003653733.1 or B790_RS0105190 or B790_RS0114475 or astA [WP_005048262.1]

5. 14-methyl-hexa-decanoyl-ACP[acyl-carrier-protein] transferase, EC 2.3.1.180
   14-methyl-hexa-decanoyl-ACP + CoA <-> acyl carrier protein + fa12coa,Anteiso-C17:0 CoA Anteisoheptadecanoyl-CoA  (cytosol)
   Genes: B790_RS0103150 or fabD [WP_004641568.1] or B790_RS0107270
   MetaNetX MNXR53361

6. 2-methylbutanoyl-CoA[acyl-carrier-protein] transferase, EC 2.3.1.180
   2-methylbutanoyl-CoA(4-) + acyl carrier protein <-> 2-methylbutanoyl-ACP,2-methylbutyryl-ACP + CoA  (cytosol)
   Genes: B790_RS0103150 or fabD [WP_004641568.1] or B790_RS0107270
   MetaNetX MNXR53357

7. 12-methyl-tetra-decanoyl-ACP[acyl-carrier-protein] transferase, EC 2.3.1.180
   12-methyl-tetra-decanoyl-ACP + CoA <-> acyl carrier protein + fa4coa,Anteiso-C15:0 CoA Anteisopentadecanoyl-CoA  (cytosol)
   Genes: B790_RS0107270 or fabD [WP_004641568.1] or B790_RS0103150
   MetaNetX MNXR53360

8. 2-methylpropionyl-CoA[acyl-carrier-protein] transferase, EC 2.3.1.180
   acyl carrier protein + isobutyryl-CoA(4-) <-> 2-methylpropionyl-ACP,isobutyryl-ACP + CoA  (cytosol)
   Genes: fabD [WP_004641568.1] or B790_RS0103150 or B790_RS0107270
   MetaNetX MNXR53359

9. 14-methyl-pentadecanoyl-ACP[acyl-carrier-protein] transferase, EC 2.3.1.180
   14-methyl-pentadecanoyl-ACP + CoA <-> acyl carrier protein + fa6coa,Iso-C16:0 CoA Isohexadecanoyl-CoA  (cytosol)
   Genes: B790_RS0103150 or fabD [WP_004641568.1] or B790_RS0107270
   MetaNetX MNXR53365

10. 15-methyl-hexa-decanoyl-ACP[acyl-carrier-protein] transferase, EC 2.3.1.180
   15-methyl-hexa-decanoyl-ACP + CoA <-> acyl carrier protein + fa11coa, Iso-C17:0 CoA Isoheptadecanoyl-CoA  (cytosol)
   Genes: fabD [WP_004641568.1] or B790_RS0103150 or B790_RS0107270
   MetaNetX MNXR53363

11. 13-methyl-tetra-decanoyl-ACP[acyl-carrier-protein] transferase, EC 2.3.1.180
   13-methyl-tetra-decanoyl-ACP + CoA <-> acyl carrier protein + fa3coa,Iso-C15:0 CoA Isopentadecanoyl-CoA  (cytosol)
   Genes: fabD [WP_004641568.1] or B790_RS0103150 or B790_RS0107270
   MetaNetX MNXR53362

12. 12-methyl-tridecanoyl-ACP[acyl-carrier-protein] transferase, EC 2.3.1.180
   12-methyl-tridecanoyl-ACP + CoA <-> acyl carrier protein + fa1coa,Iso-C14:0 CoA Isotetradecanoyl-CoA  (cytosol)
   Genes: B790_RS0107270 or fabD [WP_004641568.1] or B790_RS0103150
   MetaNetX MNXR53364

13. 3-methylbutanoyl-CoA[acyl-carrier-protein] transferase, EC 2.3.1.180
   acyl carrier protein + Isovaleryl-CoA <-> 3-methylbutanoyl-ACP,isovaleryl-ACP + CoA  (cytosol)
   Genes: B790_RS0103150 or fabD [WP_004641568.1] or B790_RS0107270
   MetaNetX MNXR53358

14. hexadecanoyl-ACP[acyl-carrier-protein] transferase, EC 2.3.1.180
   CoA + Palmitoyl-ACP (n-C16:0ACP) <-> acyl carrier protein + Palmitoyl-CoA (n-C16:0CoA)  (cytosol)
   Genes: fabD [WP_004641568.1] or B790_RS0103150 or B790_RS0107270
   MetaNetX MNXR78083

15. stearyl-ACP[acyl-carrier-protein] transferase, EC 2.3.1.180
   CoA + Octadecanoyl-ACP (n-C18:0ACP) <-> acyl carrier protein + Stearoyl-CoA (n-C18:0CoA)  (cytosol)
   Genes: B790_RS0103150 or fabD [WP_004641568.1] or B790_RS0107270
   MetaNetX MNXR53368

16. tetradecanoyl-ACP[acyl-carrier-protein] transferase, EC 2.3.1.180
   CoA + Myristoyl-ACP (n-C14:0ACP) <-> acyl carrier protein + Tetradecanoyl-CoA (n-C14:0CoA)  (cytosol)
   Genes: B790_RS0107270 or fabD [WP_004641568.1] or B790_RS0103150
   MetaNetX MNXR53366

17. myristoyl-1-acylglycerol-3-phosphate O-acyltransferase, EC 2.3.1.51
   1-tetradecanoyl-sn-glycerol 3-phosphate + Tetradecanoyl-CoA (n-C14:0CoA) -> CoA + 1,2-ditetradecanoyl-sn-glycerol 3-phosphate  (cytosol)
   Genes: B790_RS0117395 or B790_RS0116425
   MetaNetX MNXR94333

18. CDP-diacylglycerol synthetase (n-C14:0), EC 2.7.7.41
   CTP + H+ + 1,2-ditetradecanoyl-sn-glycerol 3-phosphate -> CDP-1,2-ditetradecanoylglycerol + Diphosphate  (cytosol)
   Genes: B790_RS0108655
   MetaNetX MNXR82152

19. Phosphatidylglycerol synthase (n-C14:0), EC 2.7.8.5
   CDP-1,2-ditetradecanoylglycerol + Glycerol 3-phosphate -> CMP + H+ + Phosphatidylglycerophosphate (ditetradecanoyl, n-C14:0)  (cytosol)
   Genes: pgsA [WP_004640822.1] or B790_RS0112325
   MetaNetX MNXR69693

20. phosphatidylglycerol phosphate phosphatase (n-C14:0), EC 3.1.3.27
   H2O + Phosphatidylglycerophosphate (ditetradecanoyl, n-C14:0) -> Phosphatidylglycerol (ditetradecanoyl, n-C14:0) + phosphate  (cytosol)
   Genes: DY143_RS18375 [WP_005044357.1] or B790_RS0115905
   MetaNetX MNXR94243

21. myristoyl-cardiolipin synthase, EC 2.7.8.-
   2 Phosphatidylglycerol (ditetradecanoyl, n-C14:0) <-> cardiolipin (tetratetradecanoyl, n-C14:0) + Glycerol  (cytosol)
   Genes: B790_RS0116430 or B790_RS0101035
   MetaNetX MNXR94338

22. palmitoyl-cardiolipin synthase, EC 2.7.8.-
   2 Phosphatidylglycerol (dihexadecanoyl, n-C16:0) <-> cardiolipin (tetrahexadecanoyl, n-C16:0) + Glycerol  (cytosol)
   Genes: B790_RS0116430 or B790_RS0101035
   MetaNetX MNXR80553

23. stearoyl-cardiolipin synthase, EC 2.7.8.-
   2 Phosphatidylglycerol (dioctadecanoyl, n-C18:0) <-> cardiolipin (tetraoctadecanoyl, n-C18:0) + Glycerol  (cytosol)
   Genes: B790_RS0101035 or B790_RS0116430
   MetaNetX MNXR80555

24. anteisopentadecanoyl-cardiolipin synthase, EC 2.7.8.-
   2 Phosphatidylglycerol (12-methyl-tetradecanoyl, anteiso-C15) <-> cardiolipin (12-methyl-tetradecanoyl, anteiso-C15) + Glycerol  (cytosol)
   Genes: B790_RS0116430 or B790_RS0101035
   MetaNetX MNXR80560

25. anteisoheptadecanoyl-cardiolipin synthase, EC 2.7.8.-
   2 Phosphatidylglycerol (14-methyl-hexadecanoyl, anteiso-C17) <-> cardiolipin (14-methyl-hexadecanoyl, anteiso-C17) + Glycerol  (cytosol)
   Genes: B790_RS0101035 or B790_RS0116430
   MetaNetX MNXR80557

26. isotetradecanoyl-cardiolipin synthase, EC 2.7.8.-
   2 Phosphatidylglycerol (12-methyltridecanoyl, iso-C14) <-> cardiolipin (12-methyl-tridecanoyl, iso-C14) + Glycerol  (cytosol)
   Genes: B790_RS0101035 or B790_RS0116430
   MetaNetX MNXR80558

27. isopentadecanoyl-cardiolipin synthase, EC 2.7.8.-
   2 Phosphatidylglycerol (13-methyltetradecanoyl, iso-C15) <-> cardiolipin (13-methyl-tetradecanoyl, iso-C15) + Glycerol  (cytosol)
   Genes: B790_RS0101035 or B790_RS0116430
   MetaNetX MNXR80559

28. isohexadecanoyl-cardiolipin synthase, EC 2.7.8.-
   2 Phosphatidylglycerol (14-methylpentadecanoyl, iso-C16) <-> cardiolipin (14-methyl-pentadecanoyl, iso-C16) + Glycerol  (cytosol)
   Genes: B790_RS0101035 or B790_RS0116430
   MetaNetX MNXR80561

29. isoheptadecanoyl-cardiolipin synthase, EC 2.7.8.-
   2 Phosphatidylglycerol (15-methyl-hexadecanoyl, iso-C17) <-> cardiolipin (15-methyl-hexadecanoyl, iso-C17) + Glycerol  (cytosol)
   Genes: B790_RS0116430 or B790_RS0101035
   MetaNetX MNXR80556

30. Glycerol Kinase, EC 2.7.1.30
   ATP + Glycerol -> ADP + Glycerol 3-phosphate + H+  (cytosol)
   Genes: B790_RS0112020 or glpK [WP_017390068.1]
   Rhea 21647; KEGG R00847; MetaNetX MNXR100348

31. glycerol-3-phosphate acyltransferase (C12:0), EC 2.3.1.15
   Dodecanoyl-ACP (n-C12:0ACP) + Glycerol 3-phosphate -> 1-acyl-sn-glycerol 3-phosphate(2-) + acyl carrier protein  (cytosol)
   Genes: B790_RS0114255
   MetaNetX MNXR55513

32. 1-tetradecanoyl-sn-glycerol 3-phosphate O-acyltransferase (n-C12:0), EC 2.3.1.51
   1-acyl-sn-glycerol 3-phosphate(2-) + Dodecanoyl-ACP (n-C12:0ACP) -> acyl carrier protein + 1,2-didodecanoyl-sn-glycerol 3-phosphate  (cytosol)
   Genes: B790_RS0116425 or B790_RS0117395
   MetaNetX MNXR68311

33. CDP-diacylglycerol synthetase (n-C12:0), EC 2.7.7.41
   CTP + H+ + 1,2-didodecanoyl-sn-glycerol 3-phosphate -> CDP-1,2-didodecanoylglycerol + Diphosphate  (cytosol)
   Genes: B790_RS0108655
   MetaNetX MNXR68647

34. Phosphatidylglycerol synthase (n-C12:0), EC 2.7.8.5
   CDP-1,2-didodecanoylglycerol + Glycerol 3-phosphate -> CMP + H+ + Phosphatidylglycerophosphate (didodecanoyl, n-C12:0)  (cytosol)
   Genes: B790_RS0112325 or pgsA [WP_004640822.1]
   MetaNetX MNXR69692

35. phosphatidylglycerol phosphate phosphatase (n-C14:0), EC 3.1.3.27
   H2O + Phosphatidylglycerophosphate (didodecanoyl, n-C12:0) -> Phosphatidylglycerol (didodecanoyl, n-C12:0) + phosphate  (cytosol)
   Genes: B790_RS0115905 or DY143_RS18375 [WP_005044357.1]
   MetaNetX MNXR69680

36. Phosphatidylserine syntase (n-C12:0), EC 2.7.8.8
   CDP-1,2-didodecanoylglycerol + L-serine -> CMP + H+ + phosphatidylserine (didodecanoyl, n-C12:0)  (cytosol)
   Genes: B790_RS0113875 or pssA [WP_005043810.1]
   MetaNetX MNXR69812

37. Phosphatidylserine decarboxylase (n-C12:0), EC 4.1.1.65
   H+ + phosphatidylserine (didodecanoyl, n-C12:0) -> CO2 + phosphatidylethanolamine (didodecanoyl, n-C12:0)  (cytosol)
   Genes: asd [WP_004790127.1] or B790_RS0115840
   MetaNetX MNXR84034

38. Lysophospholipase L1 (2-acylglycerophosphotidate, n-C12:0), EC 3.1.1.5
   1-acyl-sn-glycerol 3-phosphate(2-) + H2O -> laurate + Glycerol 3-phosphate + H+  (cytosol)
   Genes: B790_RS0109000 or WP_016801939.1 or B790_RS0103900 or B790_RS0110525 or B790_RS0110730 or B790_RS0109315
   MetaNetX MNXR3269

39. glycerol-3-phosphate acyltransferase (C14:0), EC 2.3.1.15
   Glycerol 3-phosphate + Myristoyl-ACP (n-C14:0ACP) -> 1-tetradecanoyl-sn-glycerol 3-phosphate + acyl carrier protein  (cytosol)
   Genes: B790_RS0114255
   MetaNetX MNXR69065

40. 1-tetradecanoyl-sn-glycerol 3-phosphate O-acyltransferase (n-C14:0), EC 2.3.1.51
   1-tetradecanoyl-sn-glycerol 3-phosphate + Myristoyl-ACP (n-C14:0ACP) -> acyl carrier protein + 1,2-ditetradecanoyl-sn-glycerol 3-phosphate  (cytosol)
   Genes: B790_RS0117395 or B790_RS0116425
   MetaNetX MNXR81582

41. Lysophospholipase L1 (2-acylglycerophosphotidate, n-C14:0), EC 3.1.1.5
   1-tetradecanoyl-sn-glycerol 3-phosphate + H2O -> Glycerol 3-phosphate + H+ + tetradecanoate (n-C14:0)  (cytosol)
   Genes: B790_RS0109315 or B790_RS0110730 or B790_RS0110525 or B790_RS0103900 or B790_RS0109000 or WP_016801939.1
   MetaNetX MNXR3270

42. glycerol-3-phosphate acyltransferase (C14:1), EC 2.3.1.15
   Glycerol 3-phosphate + cis-tetradec-7-enoyl-[acyl-carrier protein] (n-C14:1) -> 1-tetradec-7-enoyl-sn-glycerol 3-phosphate + acyl carrier protein  (cytosol)
   Genes: B790_RS0114255
   MetaNetX MNXR69066

43. 1-tetradec-7-enoyl-sn-glycerol 3-phosphate O-acyltransferase (n-C14:1), EC 2.3.1.51
   1-tetradec-7-enoyl-sn-glycerol 3-phosphate + cis-tetradec-7-enoyl-[acyl-carrier protein] (n-C14:1) -> acyl carrier protein + 1,2-ditetradec-7-enoyl-sn-glycerol 3-phosphate  (cytosol)
   Genes: B790_RS0116425 or B790_RS0117395
   MetaNetX MNXR68313

44. CDP-diacylglycerol synthetase (n-C14:1), EC 2.7.7.41
   CTP + H+ + 1,2-ditetradec-7-enoyl-sn-glycerol 3-phosphate -> CDP-1,2-ditetradec-7-enoylglycerol + Diphosphate  (cytosol)
   Genes: B790_RS0108655
   MetaNetX MNXR68649

45. Phosphatidylglycerol synthase (n-C14:1), EC 2.7.8.5
   CDP-1,2-ditetradec-7-enoylglycerol + Glycerol 3-phosphate -> CMP + H+ + Phosphatidylglycerophosphate (ditetradec-7-enoyl, n-C14:1)  (cytosol)
   Genes: B790_RS0112325 or pgsA [WP_004640822.1]
   MetaNetX MNXR69694

46. phosphatidylglycerol phosphate phosphatase (n-C14:1), EC 3.1.3.27
   H2O + Phosphatidylglycerophosphate (ditetradec-7-enoyl, n-C14:1) -> Phosphatidylglycerol (ditetradec-7-enoyl, n-C14:1) + phosphate  (cytosol)
   Genes: DY143_RS18375 [WP_005044357.1] or B790_RS0115905
   MetaNetX MNXR94244

47. Phosphatidylserine syntase (n-C14:1), EC 2.7.8.8
   CDP-1,2-ditetradec-7-enoylglycerol + L-serine -> CMP + H+ + phosphatidylserine (ditetradec-7-enoyl, n-C14:1)  (cytosol)
   Genes: B790_RS0113875 or pssA [WP_005043810.1]
   MetaNetX MNXR69814

48. Phosphatidylserine decarboxylase (n-C14:1), EC 4.1.1.65
   H+ + phosphatidylserine (ditetradec-7-enoyl, n-C14:1) -> CO2 + phosphatidylethanolamine (ditetradec-7-enoyl, n-C14:1)  (cytosol)
   Genes: B790_RS0115840 or asd [WP_004790127.1]
   MetaNetX MNXR94266

49. Lysophospholipase L1 (2-acylglycerophosphotidate, n-C14:1), EC 3.1.1.5
   1-tetradec-7-enoyl-sn-glycerol 3-phosphate + H2O -> Glycerol 3-phosphate + H+ + tetradecenoate (n-C14:1)  (cytosol)
   Genes: B790_RS0110730 or B790_RS0110525 or B790_RS0109315 or B790_RS0109000 or WP_016801939.1 or B790_RS0103900
   MetaNetX MNXR69333

50. glycerol-3-phosphate acyltransferase (C16:0), EC 2.3.1.15
   Glycerol 3-phosphate + Palmitoyl-ACP (n-C16:0ACP) -> 1-hexadecanoyl-sn-glycerol 3-phosphate + acyl carrier protein  (cytosol)
   Genes: B790_RS0114255
   MetaNetX MNXR69067

51. palmitoyl-1-acylglycerol-3-phosphate O-acyltransferase, EC 2.3.1.51
   1-hexadecanoyl-sn-glycerol 3-phosphate + Palmitoyl-CoA (n-C16:0CoA) -> CoA + 1,2-dihexadecanoyl-sn-glycerol 3-phosphate  (cytosol)
   Genes: B790_RS0116425 or B790_RS0117395
   MetaNetX MNXR94332

52. CDP-diacylglycerol synthetase (n-C16:0), EC 2.7.7.41
   CTP + H+ + 1,2-dihexadecanoyl-sn-glycerol 3-phosphate -> CDP-1,2-dihexadecanoylglycerol + Diphosphate  (cytosol)
   Genes: B790_RS0108655
   MetaNetX MNXR82153

53. Phosphatidylglycerol synthase (n-C16:0), EC 2.7.8.5
   CDP-1,2-dihexadecanoylglycerol + Glycerol 3-phosphate -> CMP + H+ + Phosphatidylglycerophosphate (dihexadecanoyl, n-C16:0)  (cytosol)
   Genes: B790_RS0112325 or pgsA [WP_004640822.1]
   MetaNetX MNXR69695

54. phosphatidylglycerol phosphate phosphatase (n-C16:0), EC 3.1.3.27
   H2O + Phosphatidylglycerophosphate (dihexadecanoyl, n-C16:0) -> Phosphatidylglycerol (dihexadecanoyl, n-C16:0) + phosphate  (cytosol)
   Genes: B790_RS0115905 or DY143_RS18375 [WP_005044357.1]
   MetaNetX MNXR69683

55. Phosphatidylserine syntase (n-C16:0), EC 2.7.8.8
   CDP-1,2-dihexadecanoylglycerol + L-serine -> CMP + H+ + phosphatidylserine (dihexadecanoyl, n-C16:0)  (cytosol)
   Genes: pssA [WP_005043810.1] or B790_RS0113875
   MetaNetX MNXR69815

56. Phosphatidylserine decarboxylase (n-C16:0), EC 4.1.1.65
   H+ + phosphatidylserine (dihexadecanoyl, n-C16:0) -> CO2 + phosphatidylethanolamine (dihexadecanoyl, n-C16:0)  (cytosol)
   Genes: asd [WP_004790127.1] or B790_RS0115840
   MetaNetX MNXR69804

57. 1-hexadecanoyl-sn-glycerol 3-phosphate O-acyltransferase (n-C16:0), EC 2.3.1.51
   1-hexadecanoyl-sn-glycerol 3-phosphate + Palmitoyl-ACP (n-C16:0ACP) -> acyl carrier protein + 1,2-dihexadecanoyl-sn-glycerol 3-phosphate  (cytosol)
   Genes: B790_RS0116425 or B790_RS0117395
   MetaNetX MNXR81583

58. Lysophospholipase L1 (2-acylglycerophosphotidate, n-C16:0), EC 3.1.1.5
   1-hexadecanoyl-sn-glycerol 3-phosphate + H2O -> Glycerol 3-phosphate + H+ + Hexadecanoate (n-C16:0)  (cytosol)
   Genes: B790_RS0103900 or WP_016801939.1 or B790_RS0109000 or B790_RS0109315 or B790_RS0110730 or B790_RS0110525
   MetaNetX MNXR69334

59. glycerol-3-phosphate acyltransferase (C16:1), EC 2.3.1.15
   Glycerol 3-phosphate + cis-hexadec-9-enoyl-[acyl-carrier protein] (n-C16:1) -> 1-hexadec-9-enoyl-sn-glycerol 3-phosphate + acyl carrier protein  (cytosol)
   Genes: B790_RS0114255
   MetaNetX MNXR82925

60. 1-hexadec-7-enoyl-sn-glycerol 3-phosphate O-acyltransferase (n-C16:1), EC 2.3.1.51
   1-hexadec-9-enoyl-sn-glycerol 3-phosphate + cis-hexadec-9-enoyl-[acyl-carrier protein] (n-C16:1) -> acyl carrier protein + 1,2-dihexadec-9-enoyl-sn-glycerol 3-phosphate  (cytosol)
   Genes: B790_RS0116425 or B790_RS0117395
   MetaNetX MNXR81585

61. CDP-diacylglycerol synthetase (n-C16:1), EC 2.7.7.41
   CTP + H+ + 1,2-dihexadec-9-enoyl-sn-glycerol 3-phosphate -> CDP-1,2-dihexadec-9-enoylglycerol + Diphosphate  (cytosol)
   Genes: B790_RS0108655
   MetaNetX MNXR68652

62. Phosphatidylglycerol synthase (n-C16:1), EC 2.7.8.5
   CDP-1,2-dihexadec-9-enoylglycerol + Glycerol 3-phosphate -> CMP + H+ + Phosphatidylglycerophosphate (dihexadec-9-enoyl, n-C16:1)  (cytosol)
   Genes: pgsA [WP_004640822.1] or B790_RS0112325
   MetaNetX MNXR69697

63. phosphatidylglycerol phosphate phosphatase (n-C16:1), EC 3.1.3.27
   H2O + Phosphatidylglycerophosphate (dihexadec-9-enoyl, n-C16:1) -> Phosphatidylglycerol (dihexadec-9-enoyl, n-C16:1) + phosphate  (cytosol)
   Genes: B790_RS0115905 or DY143_RS18375 [WP_005044357.1]
   MetaNetX MNXR69685

64. Phosphatidylserine syntase (n-C16:1), EC 2.7.8.8
   CDP-1,2-dihexadec-9-enoylglycerol + L-serine -> CMP + H+ + phosphatidylserine (dihexadec-9-enoyl, n-C16:1)  (cytosol)
   Genes: pssA [WP_005043810.1] or B790_RS0113875
   MetaNetX MNXR69816

65. Phosphatidylserine decarboxylase (n-C16:1), EC 4.1.1.65
   H+ + phosphatidylserine (dihexadec-9-enoyl, n-C16:1) -> CO2 + phosphatidylethanolamine (dihexadec-9enoyl, n-C16:1)  (cytosol)
   Genes: asd [WP_004790127.1] or B790_RS0115840
   MetaNetX MNXR84036

66. Lysophospholipase L1 (2-acylglycerophosphotidate, n-C16:1), EC 3.1.1.5
   1-hexadec-9-enoyl-sn-glycerol 3-phosphate + H2O -> Glycerol 3-phosphate + H+ + Hexadecenoate (n-C16:1)  (cytosol)
   Genes: B790_RS0110525 or B790_RS0110730 or B790_RS0109315 or WP_016801939.1 or B790_RS0109000 or B790_RS0103900
   MetaNetX MNXR80380

67. glycerol-3-phosphate acyltransferase (C18:0), EC 2.3.1.15
   Glycerol 3-phosphate + Octadecanoyl-ACP (n-C18:0ACP) -> 1-octadecanoyl-sn-glycerol 3-phosphate + acyl carrier protein  (cytosol)
   Genes: B790_RS0114255
   MetaNetX MNXR82926

68. stearoyl-1-acylglycerol-3-phosphate O-acyltransferase, EC 2.3.1.51
   1-octadecanoyl-sn-glycerol 3-phosphate + Stearoyl-CoA (n-C18:0CoA) -> CoA + 1,2-dioctadecanoyl-sn-glycerol 3-phosphate  (cytosol)
   Genes: B790_RS0117395 or B790_RS0116425
   MetaNetX MNXR94334

69. CDP-diacylglycerol synthetase (n-C18:0), EC 2.7.7.41
   CTP + H+ + 1,2-dioctadecanoyl-sn-glycerol 3-phosphate -> CDP-1,2-dioctadecanoylglycerol + Diphosphate  (cytosol)
   Genes: B790_RS0108655
   MetaNetX MNXR82154

70. Phosphatidylglycerol synthase (n-C18:0), EC 2.7.8.5
   CDP-1,2-dioctadecanoylglycerol + Glycerol 3-phosphate -> CMP + H+ + Phosphatidylglycerophosphate (dioctadecanoyl, n-C18:0)  (cytosol)
   Genes: pgsA [WP_004640822.1] or B790_RS0112325
   MetaNetX MNXR69698

71. phosphatidylglycerol phosphate phosphatase (n-C18:0), EC 3.1.3.27
   H2O + Phosphatidylglycerophosphate (dioctadecanoyl, n-C18:0) -> Phosphatidylglycerol (dioctadecanoyl, n-C18:0) + phosphate  (cytosol)
   Genes: DY143_RS18375 [WP_005044357.1] or B790_RS0115905
   MetaNetX MNXR69686

72. Phosphatidylserine syntase (n-C18:0), EC 2.7.8.8
   CDP-1,2-dioctadecanoylglycerol + L-serine -> CMP + H+ + phosphatidylserine (dioctadecanoyl, n-C18:0)  (cytosol)
   Genes: B790_RS0113875 or pssA [WP_005043810.1]
   MetaNetX MNXR69817

73. Phosphatidylserine decarboxylase (n-C18:0), EC 4.1.1.65
   H+ + phosphatidylserine (dioctadecanoyl, n-C18:0) -> CO2 + phosphatidylethanolamine (dioctadecanoyl, n-C18:0)  (cytosol)
   Genes: B790_RS0115840 or asd [WP_004790127.1]
   MetaNetX MNXR69806

74. 1-octadecanoyl-sn-glycerol 3-phosphate O-acyltransferase (n-C18:0), EC 2.3.1.51
   1-octadecanoyl-sn-glycerol 3-phosphate + Octadecanoyl-ACP (n-C18:0ACP) -> acyl carrier protein + 1,2-dioctadecanoyl-sn-glycerol 3-phosphate  (cytosol)
   Genes: B790_RS0117395 or B790_RS0116425
   MetaNetX MNXR81586

75. Lysophospholipase L1 (2-acylglycerophosphotidate, n-C18:0), EC 3.1.1.5
   1-octadecanoyl-sn-glycerol 3-phosphate + H2O -> Glycerol 3-phosphate + H+ + octadecanoate (n-C18:0)  (cytosol)
   Genes: B790_RS0110730 or B790_RS0110525 or B790_RS0109315 or B790_RS0109000 or WP_016801939.1 or B790_RS0103900
   MetaNetX MNXR69336

76. glycerol-3-phosphate acyltransferase (C18:1), EC 2.3.1.15
   Glycerol 3-phosphate + cis-octadec-11-enoyl-[acyl-carrier protein] (n-C18:1) -> 1-octadec-11-enoyl-sn-glycerol 3-phosphate + acyl carrier protein  (cytosol)
   Genes: B790_RS0114255
   MetaNetX MNXR82928

77. 1-octadec-7-enoyl-sn-glycerol 3-phosphate O-acyltransferase (n-C18:1), EC 2.3.1.51
   1-octadec-11-enoyl-sn-glycerol 3-phosphate + cis-octadec-11-enoyl-[acyl-carrier protein] (n-C18:1) -> acyl carrier protein + 1,2-dioctadec-11-enoyl-sn-glycerol 3-phosphate  (cytosol)
   Genes: B790_RS0116425 or B790_RS0117395
   MetaNetX MNXR81588

78. CDP-diacylglycerol synthetase (n-C18:1), EC 2.7.7.41
   CTP + H+ + 1,2-dioctadec-11-enoyl-sn-glycerol 3-phosphate -> CDP-1,2-dioctadec-11-enoylglycerol + Diphosphate  (cytosol)
   Genes: B790_RS0108655
   MetaNetX MNXR68654

79. Phosphatidylglycerol synthase (n-C18:1), EC 2.7.8.5
   CDP-1,2-dioctadec-11-enoylglycerol + Glycerol 3-phosphate -> CMP + H+ + Phosphatidylglycerophosphate (dioctadec-11-enoyl, n-C18:1)  (cytosol)
   Genes: B790_RS0112325 or pgsA [WP_004640822.1]
   MetaNetX MNXR69699

80. phosphatidylglycerol phosphate phosphatase (n-C18:1), EC 3.1.3.27
   H2O + Phosphatidylglycerophosphate (dioctadec-11-enoyl, n-C18:1) -> Phosphatidylglycerol (dioctadec-11-enoyl, n-C18:1) + phosphate  (cytosol)
   Genes: B790_RS0115905 or DY143_RS18375 [WP_005044357.1]
   MetaNetX MNXR69687

81. Phosphatidylserine syntase (n-C18:1), EC 2.7.8.8
   CDP-1,2-dioctadec-11-enoylglycerol + L-serine -> CMP + H+ + phosphatidylserine (dioctadec-11-enoyl, n-C18:1)  (cytosol)
   Genes: B790_RS0113875 or pssA [WP_005043810.1]
   MetaNetX MNXR69818

82. Phosphatidylserine decarboxylase (n-C18:1), EC 4.1.1.65
   H+ + phosphatidylserine (dioctadec-11-enoyl, n-C18:1) -> CO2 + phosphatidylethanolamine (dioctadec-11-enoyl, n-C18:1)  (cytosol)
   Genes: B790_RS0115840 or asd [WP_004790127.1]
   MetaNetX MNXR69807

83. Lysophospholipase L1 (2-acylglycerophosphotidate, n-C18:1), EC 3.1.1.5
   1-octadec-11-enoyl-sn-glycerol 3-phosphate + H2O -> Glycerol 3-phosphate + H+ + octadecenoate (n-C18:1)  (cytosol)
   Genes: B790_RS0109000 or WP_016801939.1 or B790_RS0103900 or B790_RS0110525 or B790_RS0110730 or B790_RS0109315
   MetaNetX MNXR69337

84. anteisopentadecanoyl-glycerol-3-phosphate O-acyltransferase, EC 2.3.1.15
   fa4coa,Anteiso-C15:0 CoA Anteisopentadecanoyl-CoA + Glycerol 3-phosphate + H+ -> 1-anteisopentadecanoyl-sn-glycerol 3-phosphate (12-methyl-tetradecanoyl, anteiso-C15) + CoA  (cytosol)
   Genes: B790_RS0114255
   MetaNetX MNXR28666

85. anteisopentadecanoyl-1-acylglycerol-3-phosphate O-acyltransferase, EC 2.3.1.51
   1-anteisopentadecanoyl-sn-glycerol 3-phosphate (12-methyl-tetradecanoyl, anteiso-C15) + fa4coa,Anteiso-C15:0 CoA Anteisopentadecanoyl-CoA -> CoA + H+ + 1,2-dianteisopentadecanoyl-sn-glycerol 3-phosphate (12-methyl-tetradecanoyl, anteiso-C15)  (cytosol)
   Genes: B790_RS0117395 or B790_RS0116425
   MetaNetX MNXR28675

86. anteisopentadecanoyl-phosphatidate cytidylyltransferase, EC 2.7.7.41
   CTP + H+ + 1,2-dianteisopentadecanoyl-sn-glycerol 3-phosphate (12-methyl-tetradecanoyl, anteiso-C15) -> CDP-1,2-dianteisopentadecanoylglycerol (12-methyl-tetradecanoyl, anteiso-C15) + Diphosphate  (cytosol)
   Genes: B790_RS0108655
   MetaNetX MNXR80505

87. anteisopentadecanoyl-CDPdiacylglycerolsn-glycerol-3-phosphate 3-phosphatidyltransferase, EC 2.7.8.5
   CDP-1,2-dianteisopentadecanoylglycerol (12-methyl-tetradecanoyl, anteiso-C15) + Glycerol 3-phosphate -> CMP + H+ + Phosphatidylglycerophosphate (12-methyl-tetradecanoyl, anteiso-C15)  (cytosol)
   Genes: B790_RS0112325 or pgsA [WP_004640822.1]
   MetaNetX MNXR28720

88. anteisopentadecanoyl-Phosphatidylglycerophosphate phosphohydrolase, EC 3.1.3.27
   H2O + Phosphatidylglycerophosphate (12-methyl-tetradecanoyl, anteiso-C15) -> Phosphatidylglycerol (12-methyl-tetradecanoyl, anteiso-C15) + phosphate  (cytosol)
   Genes: DY143_RS18375 [WP_005044357.1] or B790_RS0115905
   MetaNetX MNXR28726

89. anteisopentadecanoyl-CDPdiacylglycerol-serine O-phosphatidyltransferase, EC 2.7.8.8
   CDP-1,2-dianteisopentadecanoylglycerol (12-methyl-tetradecanoyl, anteiso-C15) + L-serine -> CMP + H+ + Phosphatidylserine (12-methyl-tetradecanoyl, anteiso-C15)  (cytosol)
   Genes: B790_RS0113875 or pssA [WP_005043810.1]
   MetaNetX MNXR28687

90. anteisopentadecanoyl-phosphatidylserine decarboxylase, EC 4.1.1.65
   H+ + Phosphatidylserine (12-methyl-tetradecanoyl, anteiso-C15) -> CO2 + Phosphatidylethanolamine (12-methyl-tetradecanoyl, anteiso-C15)  (cytosol)
   Genes: B790_RS0115840 or asd [WP_004790127.1]
   MetaNetX MNXR28693

91. anteisoheptadecanoyl-glycerol-3-phosphate O-acyltransferase, EC 2.3.1.15
   fa12coa,Anteiso-C17:0 CoA Anteisoheptadecanoyl-CoA + Glycerol 3-phosphate -> 1-anteisoheptadecanoyl-sn-glycerol 3-phosphate (14-methyl-hexadecanoyl, anteiso-C17) + CoA  (cytosol)
   Genes: B790_RS0114255
   MetaNetX MNXR28663

92. anteisoheptadecanoyl-1-acylglycerol-3-phosphate O-acyltransferase, EC 2.3.1.51
   1-anteisoheptadecanoyl-sn-glycerol 3-phosphate (14-methyl-hexadecanoyl, anteiso-C17) + fa12coa,Anteiso-C17:0 CoA Anteisoheptadecanoyl-CoA -> CoA + 1,2-dianteisoheptadecanoyl-sn-glycerol 3-phosphate (14-methyl-hexadecanoyl, anteiso-C17)  (cytosol)
   Genes: B790_RS0116425 or B790_RS0117395
   MetaNetX MNXR28671

93. anteisoheptadecanoyl-phosphatidate cytidylyltransferase, EC 2.7.7.41
   CTP + H+ + 1,2-dianteisoheptadecanoyl-sn-glycerol 3-phosphate (14-methyl-hexadecanoyl, anteiso-C17) -> CDP-1,2-dianteisoheptadecanoylglycerol (14-methyl-hexadecanoyl, anteiso-C17) + Diphosphate  (cytosol)
   Genes: B790_RS0108655
   MetaNetX MNXR80502

94. anteisoheptadecanoyl-CDPdiacylglycerolsn-glycerol-3-phosphate 3-phosphatidyltransferase, EC 2.7.8.5
   CDP-1,2-dianteisoheptadecanoylglycerol (14-methyl-hexadecanoyl, anteiso-C17) + Glycerol 3-phosphate -> CMP + H+ + Phosphatidylglycerophosphate (14-methyl-hexadecanoyl, anteiso-C17)  (cytosol)
   Genes: B790_RS0112325 or pgsA [WP_004640822.1]
   MetaNetX MNXR28717

95. anteisoheptadecanoyl-Phosphatidylglycerophosphate phosphohydrolase, EC 3.1.3.27
   H2O + Phosphatidylglycerophosphate (14-methyl-hexadecanoyl, anteiso-C17) -> Phosphatidylglycerol (14-methyl-hexadecanoyl, anteiso-C17) + phosphate  (cytosol)
   Genes: DY143_RS18375 [WP_005044357.1] or B790_RS0115905
   MetaNetX MNXR28723

96. anteisoheptadecanoyl-CDPdiacylglycerol-serine O-phosphatidyltransferase, EC 2.7.8.8
   CDP-1,2-dianteisoheptadecanoylglycerol (14-methyl-hexadecanoyl, anteiso-C17) + L-serine -> CMP + H+ + Phosphatidylserine (14-methyl-hexadecanoyl, anteiso-C17)  (cytosol)
   Genes: B790_RS0113875 or pssA [WP_005043810.1]
   MetaNetX MNXR28684

97. anteisoheptadecanoyl-phosphatidylserine decarboxylase, EC 4.1.1.65
   H+ + Phosphatidylserine (14-methyl-hexadecanoyl, anteiso-C17) -> CO2 + Phosphatidylethanolamine (14-methyl-hexadecanoyl, anteiso-C17)  (cytosol)
   Genes: B790_RS0115840 or asd [WP_004790127.1]
   MetaNetX MNXR28690

98. isotetradecanoyl-glycerol-3-phosphate O-acyltransferase, EC 2.3.1.15
   Glycerol 3-phosphate + H+ + fa1coa,Iso-C14:0 CoA Isotetradecanoyl-CoA -> 1-isotetradecanoyl-sn-glycerol 3-phosphate (12-methyl-tridecanoyl, iso-C14) + CoA  (cytosol)
   Genes: B790_RS0114255
   MetaNetX MNXR28664

99. isotetradecanoyl-1-acylglycerol-3-phosphate O-acyltransferase, EC 2.3.1.51
   1-isotetradecanoyl-sn-glycerol 3-phosphate (12-methyl-tridecanoyl, iso-C14) + fa1coa,Iso-C14:0 CoA Isotetradecanoyl-CoA -> CoA + H+ + 1,2-diisotetradecanoyl-sn-glycerol 3-phosphate (12-methyl-tridecanoyl, iso-C14)  (cytosol)
   Genes: B790_RS0116425 or B790_RS0117395
   MetaNetX MNXR28673

100. isotetradecanoyl-phosphatidate cytidylyltransferase, EC 2.7.7.41
   CTP + H+ + 1,2-diisotetradecanoyl-sn-glycerol 3-phosphate (12-methyl-tridecanoyl, iso-C14) -> CDP-1,2-diisotetradecanoylglycerol (12-methyl-tridecanoyl, iso-C14) + Diphosphate  (cytosol)
   Genes: B790_RS0108655
   MetaNetX MNXR80503

101. isotetradecanoyl-CDPdiacylglycerolsn-glycerol-3-phosphate 3-phosphatidyltransferase, EC 2.7.8.5
   CDP-1,2-diisotetradecanoylglycerol (12-methyl-tridecanoyl, iso-C14) + Glycerol 3-phosphate -> CMP + H+ + Phosphatidylglycerophosphate (12-methyltridecanoyl, iso-C14)  (cytosol)
   Genes: B790_RS0112325 or pgsA [WP_004640822.1]
   MetaNetX MNXR28718

102. isotetradecanoyl-Phosphatidylglycerophosphate phosphohydrolase, EC 3.1.3.27
   H2O + Phosphatidylglycerophosphate (12-methyltridecanoyl, iso-C14) -> Phosphatidylglycerol (12-methyltridecanoyl, iso-C14) + phosphate  (cytosol)
   Genes: DY143_RS18375 [WP_005044357.1] or B790_RS0115905
   MetaNetX MNXR28724